AGORA2 Escherichia coli KTE145: Histidine metabolism
Organism: Escherichia coli KTE145
16 reactions and 18 genes.

1. ATP phosphoribosyltransferase (ATPPRT), EC 2.4.2.17
   ATP + 5-Phospho-alpha-D-ribose 1-diphosphate -> Diphosphate + 1-(5-Phosphoribosyl)-ATP  (cytosol)
   Genes: 1169390.3.2183_1.peg

2. phosphoribosyl-ATP pyrophosphatase (PRATPP), EC 3.6.1.31
   H2O + 1-(5-Phosphoribosyl)-ATP -> H+ + Diphosphate + 1-(5-Phosphoribosyl)-AMP  (cytosol)
   Genes: 1169390.3.2190_5_4.peg

3. phosphoribosyl-AMP cyclohydrolase (PRAMPC), EC 3.5.4.19
   H2O + 1-(5-Phosphoribosyl)-AMP -> 1-(5-Phosphoribosyl)-5-[(5-phosphoribosylamino)methylideneamino]imidazole-4-carboxamide  (cytosol)
   Genes: 1169390.3.2190_5_4.peg

4. 1-(5-phosphoribosyl)-5-[(5-phosphoribosylamino)methylideneamino)imidazole-4-carboxamide isomerase (PRMICI), EC 5.3.1.16
   1-(5-Phosphoribosyl)-5-[(5-phosphoribosylamino)methylideneamino]imidazole-4-carboxamide <-> 5-[(5-phospho-1-deoxyribulos-1-ylamino)methylideneamino]-1-(5-phosphoribosyl)imidazole-4-carboxamide  (cytosol)
   Genes: 1169390.3.2188_6.peg

5. Imidazole-glycerol-3-phosphate synthase (IG3PS), EC 2.4.2.-
   L-glutamine + 5-[(5-phospho-1-deoxyribulos-1-ylamino)methylideneamino]-1-(5-phosphoribosyl)imidazole-4-carboxamide -> 5-Amino-1-(5-Phospho-D-ribosyl)imidazole-4-carboxamide + D-erythro-1-(Imidazol-4-yl)glycerol 3-phosphate + L-glutamate + H+  (cytosol)
   Genes: 1169390.3.2187_7.peg

6. imidazoleglycerol-phosphate dehydratase (IGPDH), EC 4.2.1.19
   D-erythro-1-(Imidazol-4-yl)glycerol 3-phosphate -> H2O + 3-(Imidazol-4-yl)-2-oxopropyl phosphate  (cytosol)
   Genes: 1169390.3.2186_11_8.peg

7. Histidinol-phosphate aminotransferase (EC 2.6.1.9) (HSTPTr)
   2-Oxoglutarate + L-Histidinol phosphate <-> L-glutamate + 3-(Imidazol-4-yl)-2-oxopropyl phosphate  (cytosol)
   Genes: 1169390.3.2185_9.peg

8. formimidoylglutamase (FGLU), EC 3.5.3.8
   N-Formimidoyl-L-glutamate + H2O + H+ -> Formamide + L-glutamate  (cytosol)
   Genes: WK5_RS02215

9. histidinol-phosphatase (HISTP), EC 3.1.3.15
   H2O + L-Histidinol phosphate -> L-Histidinol + phosphate  (cytosol)
   Genes: 1169390.3.2186_11_8.peg

10. histidinol dehydrogenase (HISTD), EC 1.1.1.23
   H2O + L-Histidinol + 2 NAD+ -> 3 H+ + L-histidine + 2 NADH  (cytosol)
   Genes: 1169390.3.2184_15.peg

11. Histidine Decarboxylase (HISDC), EC 4.1.1.22, 4.1.1.28
   H+ + L-histidine -> CO2 + Histamine  (cytosol)
   Genes: WP_001005579.1 or WK5_RS02465

12. L-histidinol:NAD+ oxidoreductase (HISTDOX)
   L-Histidinol + NAD+ <-> H+ + L-Histidinal + NADH  (cytosol)
   Genes: (WP_001350335.1 or WK5_RS12335) or (WP_001350335.1 or WK5_RS12335)

13. L-histidinal:NAD+ oxidoreductase (HISTLOX)
   H2O + L-Histidinal + NAD+ -> 2 H+ + L-histidine + NADH  (cytosol)
   Genes: (WK5_RS12335 or WP_001350335.1) or (WK5_RS12335 or WP_001350335.1)

14. Imidazole Acetaldeyde Dehydrogenase (IMACTD), EC 1.2.1.3
   H2O + imidazole-4-acetaldehyde + NAD+ -> 2 H+ + imidazol-4-ylacetate + NADH  (cytosol)
   Genes: WP_000183974.1 or WP_001075697.1 or WP_000115980.1 or WP_000153502.1

15. iad[c] amidohydrolase (INHINDH), EC 3.5.1.4
   H2O + Indole-3-acetamide -> indole-3-acetate + Ammonium  (cytosol)
   Genes: WK5_RS21050

16. N-Formyl-L-aspartate amidohydrolase (NFASPAH)
   H2O + N-Formyl-L-aspartate <-> L-aspartate + Formate  (cytosol)
   Genes: WK5_RS13980